821.4651 (emmamglass/PATHGENN): Inositol phosphate metabolism
Organism: Phocaeicola vulgatus
6 reactions and 6 genes.
The model file names no subsystems; reactions are grouped by the subsystem or pathway that their identifiers have in BiGG, VMH, KEGG or MetaCyc, so a group may be only a fragment of its pathway.
Gene identifiers with a prefix, such as saci:Sinac_5086, appear to be sequence matches in KEGG and can belong to other species.

reaction | equation | compartment | EC | gene rule | PMID
rxn16798_c: D-Chiro-Inositol:Nad+ Oxidoreductase | (+)-chiro-inositol + NAD ⇌ (2R,3R,4S,5S,6R)-2,3,4,5,6-pentahydroxycyclohexanone + NADH + H+ | cytosol | 1.1.1.18, 1.1.1.369 | saci:Sinac_5086 or pbk:Back11_48560 | -
rxn17854_c: Inositol-1,3,4,5-Tetrakisphosphate 3-Phosphatase | Inositol 1,3,4,5-tetrakisphosphate + H2O ⇌ Ins(1,4,5)P3 + Phosphate | cytosol | 3.1.3.62 | fmo:C4N19_07540 | -
rxn30897_c: 1D-myo-Inositol 1-phosphate phosphohydrolase | Inositol 1-phosphate + H2O → Phosphate + L-Inositol | cytosol | 3.1.3.25 | bvu:BVU_3325 | -
rxn28169_c: 1D-myo-Inositol 4-phosphate phosphohydrolase | Inositol 4-phosphate + H2O → Phosphate + L-Inositol | cytosol | 3.1.3.25 | bvu:BVU_3325 | -
rxn16801_c: scyllo-inositol:NADP+ oxidoreductase | scyllo-Inositol + NADP ⇌ NADPH + H+ + 2-Inosose | cytosol | 1.1.1.-, 1.1.1.371 | bthu:YBT1518_19750 | -
rxn16800_c: Scyllo-Inositol:Nad+ Oxidoreductase | scyllo-Inositol + NAD ⇌ NADH + H+ + 2-Inosose | cytosol | 1.1.1.-, 1.1.1.370 | psac:PSM36_1243 | -

Genes: saci:Sinac_5086, pbk:Back11_48560, fmo:C4N19_07540, bvu:BVU_3325, bthu:YBT1518_19750, psac:PSM36_1243